One subsystem of Path2Models BMID000000142386, a genome-scale metabolic model of Serratia sp. AS13: 14 reactions and 15 genes.
The model assigns no subsystems; reactions are grouped by the KEGG pathway of their KEGG reaction, so a group may be only a fragment of its pathway. Arrows are two-way because the pipeline did not curate directions.

reaction | equation | compartment | EC | gene rule | PMID
O3-acetyl-L-serine:hydrogen-sulfide 2-amino-2-carboxyethyltransferase | acetate + L-cysteine zwitterion <=> O-acetyl-L-serine zwitterion + hydrogen sulfide | intracellular | 2.5.1.47, 2.5.1.49, 2.5.1.65, 4.2.99.8 | SerAS13_1018 or SerAS13_3640 or SerAS13_3649 | -
acetyl-CoA:L-serine O-acetyltransferase | CoA + O-acetyl-L-serine zwitterion <=> acetyl-CoA(4-) + L-serine | intracellular | 2.3.1.30 | SerAS13_2479 or SerAS13_4912 | -
O4-succinyl-L-homoserine:hydrogen sulfide S-(3-amino-3-carboxypropyl)transferase | O-succinyl-L-homoserinate(1-) + hydrogen sulfide <=> homocysteine zwitterion + succinate(2-) | intracellular | 2.5.1.-, 2.5.1.48, 4.2.99.9 | SerAS13_4883 | -
Taurine, 2-oxoglutarate:O2 oxidoreductase (sulfite-forming) | CO(2) + ammonioacetaldehyde + succinate(2-) + HSO(3)(-) <=> 2-oxoglutarate + taurine + dioxygen | intracellular | 1.14.11.17 | SerAS13_4663 | -
hydrogen-sulfide:NADP+ oxidoreductase | 3 H2O + 3 NADP(+) + hydrogen sulfide <=> 3 H(+) + 3 NADPH + HSO(3)(-) | intracellular | 1.8.1.2, 1.8.2.2 | SerAS13_0740 or SerAS13_0741 | -
adenosine 3',5'-bisphosphate,sulfite:oxidized-thioredoxin oxidoreductase (3'-phosphoadenosine-5'-phosphosulfate -forming) | H(+) + thioredoxin disulfide + adenosine 3',5'-bisphosphate + HSO(3)(-) <=> thioredoxin + 3'-phosphoadenosine-5'-phosphosulfate | intracellular | 1.8.4.8 | SerAS13_0742 | -
ATP:adenylylsulfate 3'-phosphotransferase | H(+) + 3'-phosphoadenosine-5'-phosphosulfate + ADP <=> adenosine 5'-phosphosulfate + ATP | intracellular | 2.7.1.25 | SerAS13_0747 or SerAS13_0394 | -
ATP:sulfate adenylyltransferase | H(+) + ATP + sulfate <=> diphosphate(3-) + adenosine 5'-phosphosulfate | intracellular | 2.7.7.4 | SerAS13_0745 or SerAS13_0746 | -
3'-Phospho-5'-adenylyl sulfate 3'-phosphohydrolase | H2O + 3'-phosphoadenosine-5'-phosphosulfate <=> adenosine 5'-phosphosulfate + phosphate | intracellular | 3.1.3.7 | SerAS13_0394 or SerAS13_0747 | -
ADP:sulfate adenylyltransferase | H(+) + sulfate + ADP <=> adenosine 5'-phosphosulfate + phosphate | intracellular | 2.7.7.5 | SerAS13_0745 or SerAS13_0746 | -
Adenylylsulfate sulfohydrolase | H2O + adenosine 5'-phosphosulfate <=> 2 H(+) + AMP + sulfate | intracellular | 3.6.2.1 | SerAS13_0745 or SerAS13_0746 | -
Hydrogen-sulfide:ferredoxin oxidoreductase | 8 H(+) + 3 reduced ferredoxin + HSO(3)(-) <=> 3 oxidized ferredoxin + 3 H2O + hydrogen sulfide | intracellular | 1.8.7.1 | SerAS13_0740 or SerAS13_0741 | -
hydrogen-sulfide:acceptor oxidoreductase | 3 H2O + hydrogen sulfide + an oxidized electron acceptor <=> 6 H(+) + AH2 + HSO(3)(-) | intracellular | 1.8.99.1 | SerAS13_0740 or SerAS13_0741 | -
Succinyl-CoA:L-homoserine O-succinyltransferase | CoA + O-succinyl-L-homoserinate(1-) <=> L-homoserine zwitterion + succinyl-CoA(5-) | intracellular | 2.3.1.46 | SerAS13_4602 | -

Subsystem: Sulfur metabolism